Methane metabolism in Lactiplantibacillus plantarum
Subsystem of Lactobacillus plantarum strain PC520 (Tjmoutinho/Lactobacillus), a genome-scale metabolic model of Lactiplantibacillus plantarum. It holds 3 reactions and 5 genes.
The model file names no subsystems; reactions are grouped by the subsystem or pathway that their identifiers have in BiGG, VMH, KEGG or MetaCyc, so a group may be only a fragment of its pathway.

- ATP + D-fructose-6-phosphate ⇌ ADP + H+ + D-fructose-1,6-bisphosphate in the cytosol. ATP:D-fructose-6-phosphate 1-phosphotransferase (EC 2.7.1.11), encoded by 1590_._601_._peg_._2156 or (1590_._601_._peg_._1281 or 1590_._601_._peg_._1558).
- H2O + D-fructose-1,6-bisphosphate → Phosphate + D-fructose-6-phosphate in the cytosol. D-Fructose-1,6-bisphosphate 1-phosphohydrolase (EC 3.1.3.11), encoded by 1590_._601_._peg_._2730.
- D-fructose-1,6-bisphosphate ⇌ Glycerone-phosphate + Glyceraldehyde3-phosphate in the cytosol. D-fructose-1,6-bisphosphate D-glyceraldehyde-3-phosphate-lyase (glycerone-phosphate-forming) (EC 4.1.2.13), encoded by 1590_._601_._peg_._641.